m9-EX_glc__D_e:10.0-EX_o2_e:0.0Context_Model (extrevaro/e-merlin): Glutamate metabolism
Organism: Escherichia coli str. K-12 substr. MG1655
5 reactions and 9 genes.
The model file names no subsystems; reactions are grouped by the subsystem or pathway that their identifiers have in BiGG, VMH, KEGG or MetaCyc, so a group may be only a fragment of its pathway.

- L-Glutamine + H2O => L-Glutamate + Ammonium in the periplasm. Glutaminase (EC 1.4.1.13, 1.4.7.1, 3.5.1.2), encoded by ansB [b2957].
- ATP C10H12N5O13P3 + L-Glutamate + Ammonium => ADP C10H12N5O10P2 + L-Glutamine + H+ + Phosphate in the cytosol. Glutamine synthetase (EC 6.3.1.2), encoded by puuA [b1297] or glnA [b3870].
- L-Glutamine + H2O => L-Glutamate + Ammonium in the cytosol. Glutaminase (EC 1.4.1.13, 1.4.7.1, 3.5.1.2), encoded by glsA [b0485] or glsB [b1524] or pabB [b1812].
- L-Glutamate + H+ => 4-Aminobutanoate + CO2 in the cytosol. Glutamate Decarboxylase (EC 4.1.1.15), encoded by gadB [b1493] or gadA [b3517].
- L-Glutamate + H2O + NADP+ <=> 2-Oxoglutarate + H+ + NADPH + Ammonium in the cytosol. Glutamate dehydrogenase (NADP) (EC 1.4.1.13, 1.4.1.3, 1.4.1.4), encoded by gdhA [b1761].